One subsystem of S7_minglc_871_04-11-2021 (andreas-wagner-uzh/community-assembly-2022), a genome-scale metabolic model of an organism or community that the file does not name: 3 reactions.
The model file names no subsystems; reactions are grouped by the subsystem or pathway that their identifiers have in BiGG, VMH, KEGG or MetaCyc, so a group may be only a fragment of its pathway.

reaction | equation | compartment | EC | gene rule | PMID
L-threo-3-Methylaspartate carboxy-aminomethylmutase | L-threo-3-Methylaspartate <-> L-Glutamate | cytosol | - | - | -
(3S)-Citramalyl-CoA pyruvate-lyase | L-Citramalyl-CoA <-> Pyruvate + Acetyl-CoA | cytosol | - | - | -
4-Methylene-L-glutamate:ammonia ligase (AMP-forming) | ATP + NH3 + 4-Methylene-L-glutamate <-> PPi + AMP + 4-Methylene-L-glutamine | cytosol | - | - | -

Subsystem: C5-Branched dibasic acid metabolism